Organism: Rattus norvegicus
Category: Metabolic

Description
A triglyceride (TG, triacylglycerol, TAG, or triacylglyceride) is an ester derived from glycerol and three fatty acids. Triglycerides are the main constituents of body fat in humans and other animals, as well as vegetable fat. They are also present in the blood to enable the bidirectional transference of adipose fat and blood glucose from the liver, and are a major component of human skin oils (Wikipedia). De novo biosynthesis of triglycerides is also known as the phosphatidic acid pathway, and it is mainly associated with the liver and adipose tissue. All membrane-localized enzymes are coloured dark green in the image. First, dihydroxyacetone phosphate (or glycerone phosphate) from glycolysis is used by the cytosolic enzyme glycerol-3-phosphate dehydrogenase [NAD(+)] to synthesize sn-glycerol 3-phosphate. Second, the mitochondrial outer membrane enzyme glycerol-3-phosphate acyltransferase esterifies an acyl-group to the sn-1 position of sn-glycerol 3-phosphate to form 1-acyl-sn-glycerol 3-phosphate (lysophosphatidic acid or LPA). The next three steps are localized to the endoplasmic reticulum membrane. The enzyme 1-acyl-sn-glycerol-3-phosphate acyltransferase converts LPA into phosphatidic acid (1,2-diacyl-sn-glycerol 3-phosphate) by esterifying an acyl-group to the sn-2 position of the glycerol backbone. Next, magnesium-dependent phosphatidate phosphatase catalyzes the conversion of phosphatidic acid into diacylglycerol. Last, the enzyme diacylglycerol O-acyltransferase synthesizes triacylglycerol from diacylglycerol and a fatty acyl-CoA.

Proteins
Glycerol-3-phosphate dehydrogenase [NAD(+)] (Gpd1l, D3ZAP9); Glycerol-3-phosphate acyltransferase 2, mitochondrial (Gpat2, D3ZI76); 1-acylglycerol-3-phosphate O-acyltransferase 1; Lipin 2; Diacylglycerol O-acyltransferase 1 (Dgat1, Q9ERM3)

Metabolites
Arachidonyl-CoA; Coenzyme A; DG(20:4(5Z,8Z,11Z,14Z)/22:1(13Z)/0:0); Dihydroxyacetone phosphate; Erucoyl-CoA; Glycerol 3-phosphate; Hydrogen Ion; LPA(20:4(5Z,8Z,11Z,14Z)/0:0); NAD; NADH; Nervonoyl-CoA; PA(20:4(5Z,8Z,11Z,14Z)/22:1(13Z)); Phosphate; TG(20:4(5Z,8Z,11Z,14Z)/22:1(13Z)/24:1(15Z)); Water

Steps
1. NADH + Dihydroxyacetone phosphate + Hydrogen Ion => NAD + Glycerol 3-phosphate; catalysed by Glycerol-3-phosphate dehydrogenase [NAD(+)], cytoplasmic (Gpd1l)
2. Arachidonyl-CoA + Glycerol 3-phosphate => Coenzyme A + LPA(20:4(5Z,8Z,11Z,14Z)/0:0); catalysed by Glycerol-3-phosphate acyltransferase 2, mitochondrial (Gpat2)
3. Transport: LPA(20:4(5Z,8Z,11Z,14Z)/0:0) [Mitochondrial Outer Membrane] => LPA(20:4(5Z,8Z,11Z,14Z)/0:0) [Endoplasmic Reticulum Membrane]
4. LPA(20:4(5Z,8Z,11Z,14Z)/0:0) + Erucoyl-CoA => Coenzyme A + PA(20:4(5Z,8Z,11Z,14Z)/22:1(13Z)); catalysed by 1-acylglycerol-3-phosphate O-acyltransferase 1
5. PA(20:4(5Z,8Z,11Z,14Z)/22:1(13Z)) + Water => DG(20:4(5Z,8Z,11Z,14Z)/22:1(13Z)/0:0) + Phosphate; catalysed by Lipin 2
6. Nervonoyl-CoA + DG(20:4(5Z,8Z,11Z,14Z)/22:1(13Z)/0:0) => Coenzyme A + TG(20:4(5Z,8Z,11Z,14Z)/22:1(13Z)/24:1(15Z)); catalysed by Diacylglycerol O-acyltransferase (Dgat1)

Linked pathways
Glycolysis via Dihydroxyacetone phosphate

Pathway: De Novo Triacylglycerol Biosynthesis TG(20:4(5Z,8Z,11Z,14Z)/22:1(13Z)/24:1(15Z)) (SMP0092110, PW093131)